model_EMatrix_LB_no_low (opencobra/cobratoolbox): Reactions with no subsystem (part 20 of 85)
Organism: an organism or community that the file does not name
12155 reactions.

2836. tl_elo_b1427_1_rib1
   178 EF-G.GTP + 8 EF-Tu.GTP.ala1-tRNA + 3 EF-Tu.GTP.ala2-tRNA + 6 EF-Tu.GTP.arg1-tRNA + EF-Tu.GTP.argU-tRNA + EF-Tu.GTP.argX-tRNA + 11 EF-Tu.GTP.asn1-tRNA + 8 EF-Tu.GTP.asp1-tRNA + 3 EF-Tu.GTP.cysT-tRNA + 12 EF-Tu.GTP.gln1-tRNA + 4 EF-Tu.GTP.gln2-tRNA + 14 EF-Tu.GTP.glu1-tRNA + 7 EF-Tu.GTP.gly1-tRNA + 2 EF-Tu.GTP.glyU-tRNA + 6 EF-Tu.GTP.hisR-tRNA + 12 EF-Tu.GTP.ile1-tRNA + 2 EF-Tu.GTP.ile2-tRNA + 5 EF-Tu.GTP.leu1-tRNA + 3 EF-Tu.GTP.leu2-tRNA + 5 EF-Tu.GTP.leuU-tRNA + EF-Tu.GTP.leuW-tRNA + 4 EF-Tu.GTP.leuZ-tRNA + 10 EF-Tu.GTP.lys1-tRNA + 3 EF-Tu.GTP.met1-tRNA + 7 EF-Tu.GTP.phe1-tRNA + 2 EF-Tu.GTP.pro1-tRNA + EF-Tu.GTP.pro2-tRNA + EF-Tu.GTP.proM-tRNA + 3 EF-Tu.GTP.ser2-tRNA + 2 EF-Tu.GTP.ser3-tRNA + 2 EF-Tu.GTP.serT-tRNA + 3 EF-Tu.GTP.serV-tRNA + 2 EF-Tu.GTP.thr1-tRNA + EF-Tu.GTP.thr2-tRNA + 3 EF-Tu.GTP.thr3-tRNA + 3 EF-Tu.GTP.trpT-tRNA + 6 EF-Tu.GTP.tyr1-tRNA + 6 EF-Tu.GTP.val1-tRNA + 2 EF-Tu.GTP.val2-tRNA + 3 EF-Tu.GTP.val3-tRNA + 890 mg2 + rib_ini_b1427_1 -> rib_70_elo1_b1427_1_cplx

2837. tl_elo_b1427_1_rib2
   177 H2O + rib_70_elo1_b1427_1_cplx -> 177 EF-G.GDP + 177 EF-Tu.GDP + 8 ala1_tRNA + 3 ala2_tRNA + 6 arg1_tRNA + argU_tRNA + argX_tRNA + 11 asn1_tRNA + 8 asp1_tRNA + 3 cysT_tRNA + fmet_tRNA + 12 gln1_tRNA + 3 gln2_tRNA + 14 glu1_tRNA + 7 gly1_tRNA + 2 glyU_tRNA + 354 H+ + 6 hisR_tRNA + 12 ile1_tRNA + 2 ile2_tRNA + 5 leu1_tRNA + 3 leu2_tRNA + 5 leuU_tRNA + leuW_tRNA + 4 leuZ_tRNA + 10 lys1_tRNA + 3 met1_tRNA + 890 mg2 + 7 phe1_tRNA + 354 Phosphate + 2 pro1_tRNA + pro2_tRNA + proM_tRNA + rib_70_elo2_b1427_1_cplx + 3 ser2_tRNA + 2 ser3_tRNA + 2 serT_tRNA + 3 serV_tRNA + 2 thr1_tRNA + thr2_tRNA + 3 thr3_tRNA + 3 trpT_tRNA + 6 tyr1_tRNA + 6 val1_tRNA + 2 val2_tRNA + 3 val3_tRNA

2838. tl_elo_b1427_5_rib1
   890 EF-G.GTP + 40 EF-Tu.GTP.ala1-tRNA + 15 EF-Tu.GTP.ala2-tRNA + 30 EF-Tu.GTP.arg1-tRNA + 5 EF-Tu.GTP.argU-tRNA + 5 EF-Tu.GTP.argX-tRNA + 55 EF-Tu.GTP.asn1-tRNA + 40 EF-Tu.GTP.asp1-tRNA + 15 EF-Tu.GTP.cysT-tRNA + 60 EF-Tu.GTP.gln1-tRNA + 20 EF-Tu.GTP.gln2-tRNA + 70 EF-Tu.GTP.glu1-tRNA + 35 EF-Tu.GTP.gly1-tRNA + 10 EF-Tu.GTP.glyU-tRNA + 30 EF-Tu.GTP.hisR-tRNA + 60 EF-Tu.GTP.ile1-tRNA + 10 EF-Tu.GTP.ile2-tRNA + 25 EF-Tu.GTP.leu1-tRNA + 15 EF-Tu.GTP.leu2-tRNA + 25 EF-Tu.GTP.leuU-tRNA + 5 EF-Tu.GTP.leuW-tRNA + 20 EF-Tu.GTP.leuZ-tRNA + 50 EF-Tu.GTP.lys1-tRNA + 15 EF-Tu.GTP.met1-tRNA + 35 EF-Tu.GTP.phe1-tRNA + 10 EF-Tu.GTP.pro1-tRNA + 5 EF-Tu.GTP.pro2-tRNA + 5 EF-Tu.GTP.proM-tRNA + 15 EF-Tu.GTP.ser2-tRNA + 10 EF-Tu.GTP.ser3-tRNA + 10 EF-Tu.GTP.serT-tRNA + 15 EF-Tu.GTP.serV-tRNA + 10 EF-Tu.GTP.thr1-tRNA + 5 EF-Tu.GTP.thr2-tRNA + 15 EF-Tu.GTP.thr3-tRNA + 15 EF-Tu.GTP.trpT-tRNA + 30 EF-Tu.GTP.tyr1-tRNA + 30 EF-Tu.GTP.val1-tRNA + 10 EF-Tu.GTP.val2-tRNA + 15 EF-Tu.GTP.val3-tRNA + 4450 mg2 + rib_ini_b1427_5 -> rib_70_elo1_b1427_5_cplx

2839. tl_elo_b1427_5_rib2
   885 H2O + rib_70_elo1_b1427_5_cplx -> 885 EF-G.GDP + 885 EF-Tu.GDP + 40 ala1_tRNA + 15 ala2_tRNA + 30 arg1_tRNA + 5 argU_tRNA + 5 argX_tRNA + 55 asn1_tRNA + 40 asp1_tRNA + 15 cysT_tRNA + 5 fmet_tRNA + 60 gln1_tRNA + 15 gln2_tRNA + 70 glu1_tRNA + 35 gly1_tRNA + 10 glyU_tRNA + 1770 H+ + 30 hisR_tRNA + 60 ile1_tRNA + 10 ile2_tRNA + 25 leu1_tRNA + 15 leu2_tRNA + 25 leuU_tRNA + 5 leuW_tRNA + 20 leuZ_tRNA + 50 lys1_tRNA + 15 met1_tRNA + 4450 mg2 + 35 phe1_tRNA + 1770 Phosphate + 10 pro1_tRNA + 5 pro2_tRNA + 5 proM_tRNA + rib_70_elo2_b1427_5_cplx + 15 ser2_tRNA + 10 ser3_tRNA + 10 serT_tRNA + 15 serV_tRNA + 10 thr1_tRNA + 5 thr2_tRNA + 15 thr3_tRNA + 15 trpT_tRNA + 30 tyr1_tRNA + 30 val1_tRNA + 10 val2_tRNA + 15 val3_tRNA

2840. tl_elo_b1480_1_rib1
   44 EF-G.GTP + 2 EF-Tu.GTP.ala1-tRNA + 4 EF-Tu.GTP.arg1-tRNA + EF-Tu.GTP.argU-tRNA + 4 EF-Tu.GTP.asn1-tRNA + 2 EF-Tu.GTP.asp1-tRNA + 2 EF-Tu.GTP.gln1-tRNA + 2 EF-Tu.GTP.glu1-tRNA + 2 EF-Tu.GTP.gly1-tRNA + EF-Tu.GTP.glyT-tRNA + 2 EF-Tu.GTP.hisR-tRNA + 2 EF-Tu.GTP.ile1-tRNA + EF-Tu.GTP.ile2-tRNA + EF-Tu.GTP.leu1-tRNA + EF-Tu.GTP.leuU-tRNA + 6 EF-Tu.GTP.lys1-tRNA + EF-Tu.GTP.proL-tRNA + EF-Tu.GTP.proM-tRNA + EF-Tu.GTP.ser1-tRNA + EF-Tu.GTP.ser2-tRNA + EF-Tu.GTP.ser3-tRNA + EF-Tu.GTP.serV-tRNA + 2 EF-Tu.GTP.thr1-tRNA + 2 EF-Tu.GTP.val1-tRNA + EF-Tu.GTP.val3-tRNA + 220 mg2 + rib_ini_b1480_1 -> rib_70_elo1_b1480_1_cplx

2841. tl_elo_b1480_1_rib2
   43 H2O + rib_70_elo1_b1480_1_cplx -> 43 EF-G.GDP + 43 EF-Tu.GDP + 2 ala1_tRNA + 4 arg1_tRNA + argU_tRNA + 4 asn1_tRNA + 2 asp1_tRNA + fmet_tRNA + 2 gln1_tRNA + 2 glu1_tRNA + 2 gly1_tRNA + glyT_tRNA + 86 H+ + 2 hisR_tRNA + 2 ile1_tRNA + ile2_tRNA + leu1_tRNA + leuU_tRNA + 5 lys1_tRNA + 220 mg2 + 86 Phosphate + proL_tRNA + proM_tRNA + rib_70_elo2_b1480_1_cplx + ser1_tRNA + ser2_tRNA + ser3_tRNA + serV_tRNA + 2 thr1_tRNA + 2 val1_tRNA + val3_tRNA

2842. tl_elo_b1480_2_rib1
   88 EF-G.GTP + 4 EF-Tu.GTP.ala1-tRNA + 8 EF-Tu.GTP.arg1-tRNA + 2 EF-Tu.GTP.argU-tRNA + 8 EF-Tu.GTP.asn1-tRNA + 4 EF-Tu.GTP.asp1-tRNA + 4 EF-Tu.GTP.gln1-tRNA + 4 EF-Tu.GTP.glu1-tRNA + 4 EF-Tu.GTP.gly1-tRNA + 2 EF-Tu.GTP.glyT-tRNA + 4 EF-Tu.GTP.hisR-tRNA + 4 EF-Tu.GTP.ile1-tRNA + 2 EF-Tu.GTP.ile2-tRNA + 2 EF-Tu.GTP.leu1-tRNA + 2 EF-Tu.GTP.leuU-tRNA + 12 EF-Tu.GTP.lys1-tRNA + 2 EF-Tu.GTP.proL-tRNA + 2 EF-Tu.GTP.proM-tRNA + 2 EF-Tu.GTP.ser1-tRNA + 2 EF-Tu.GTP.ser2-tRNA + 2 EF-Tu.GTP.ser3-tRNA + 2 EF-Tu.GTP.serV-tRNA + 4 EF-Tu.GTP.thr1-tRNA + 4 EF-Tu.GTP.val1-tRNA + 2 EF-Tu.GTP.val3-tRNA + 440 mg2 + rib_ini_b1480_2 -> rib_70_elo1_b1480_2_cplx

2843. tl_elo_b1480_2_rib2
   86 H2O + rib_70_elo1_b1480_2_cplx -> 86 EF-G.GDP + 86 EF-Tu.GDP + 4 ala1_tRNA + 8 arg1_tRNA + 2 argU_tRNA + 8 asn1_tRNA + 4 asp1_tRNA + 2 fmet_tRNA + 4 gln1_tRNA + 4 glu1_tRNA + 4 gly1_tRNA + 2 glyT_tRNA + 172 H+ + 4 hisR_tRNA + 4 ile1_tRNA + 2 ile2_tRNA + 2 leu1_tRNA + 2 leuU_tRNA + 10 lys1_tRNA + 440 mg2 + 172 Phosphate + 2 proL_tRNA + 2 proM_tRNA + rib_70_elo2_b1480_2_cplx + 2 ser1_tRNA + 2 ser2_tRNA + 2 ser3_tRNA + 2 serV_tRNA + 4 thr1_tRNA + 4 val1_tRNA + 2 val3_tRNA

2844. tl_elo_b1481_1_rib1
   70 EF-G.GTP + 5 EF-Tu.GTP.ala1-tRNA + EF-Tu.GTP.ala2-tRNA + EF-Tu.GTP.argX-tRNA + 4 EF-Tu.GTP.asn1-tRNA + 5 EF-Tu.GTP.asp1-tRNA + 4 EF-Tu.GTP.gln1-tRNA + 2 EF-Tu.GTP.gln2-tRNA + 6 EF-Tu.GTP.glu1-tRNA + 3 EF-Tu.GTP.gly1-tRNA + 2 EF-Tu.GTP.hisR-tRNA + 5 EF-Tu.GTP.ile1-tRNA + 2 EF-Tu.GTP.leu1-tRNA + 4 EF-Tu.GTP.leuU-tRNA + EF-Tu.GTP.lys1-tRNA + EF-Tu.GTP.met1-tRNA + EF-Tu.GTP.phe1-tRNA + EF-Tu.GTP.pro2-tRNA + EF-Tu.GTP.proL-tRNA + EF-Tu.GTP.ser2-tRNA + EF-Tu.GTP.serT-tRNA + 2 EF-Tu.GTP.serV-tRNA + EF-Tu.GTP.thr1-tRNA + 2 EF-Tu.GTP.thr2-tRNA + 2 EF-Tu.GTP.thr3-tRNA + EF-Tu.GTP.thrU-tRNA + EF-Tu.GTP.trpT-tRNA + 4 EF-Tu.GTP.tyr1-tRNA + EF-Tu.GTP.val1-tRNA + 2 EF-Tu.GTP.val2-tRNA + 3 EF-Tu.GTP.val3-tRNA + 350 mg2 + rib_ini_b1481_1 -> rib_70_elo1_b1481_1_cplx

2845. tl_elo_b1481_1_rib2
   69 H2O + rib_70_elo1_b1481_1_cplx -> 69 EF-G.GDP + 69 EF-Tu.GDP + 5 ala1_tRNA + ala2_tRNA + argX_tRNA + 4 asn1_tRNA + 5 asp1_tRNA + fmet_tRNA + 4 gln1_tRNA + 2 gln2_tRNA + 6 glu1_tRNA + 3 gly1_tRNA + 138 H+ + 2 hisR_tRNA + 5 ile1_tRNA + 2 leu1_tRNA + 3 leuU_tRNA + lys1_tRNA + met1_tRNA + 350 mg2 + phe1_tRNA + 138 Phosphate + pro2_tRNA + proL_tRNA + rib_70_elo2_b1481_1_cplx + ser2_tRNA + serT_tRNA + 2 serV_tRNA + thr1_tRNA + 2 thr2_tRNA + 2 thr3_tRNA + thrU_tRNA + trpT_tRNA + 4 tyr1_tRNA + val1_tRNA + 2 val2_tRNA + 3 val3_tRNA

2846. tl_elo_b1481_2_rib1
   140 EF-G.GTP + 10 EF-Tu.GTP.ala1-tRNA + 2 EF-Tu.GTP.ala2-tRNA + 2 EF-Tu.GTP.argX-tRNA + 8 EF-Tu.GTP.asn1-tRNA + 10 EF-Tu.GTP.asp1-tRNA + 8 EF-Tu.GTP.gln1-tRNA + 4 EF-Tu.GTP.gln2-tRNA + 12 EF-Tu.GTP.glu1-tRNA + 6 EF-Tu.GTP.gly1-tRNA + 4 EF-Tu.GTP.hisR-tRNA + 10 EF-Tu.GTP.ile1-tRNA + 4 EF-Tu.GTP.leu1-tRNA + 8 EF-Tu.GTP.leuU-tRNA + 2 EF-Tu.GTP.lys1-tRNA + 2 EF-Tu.GTP.met1-tRNA + 2 EF-Tu.GTP.phe1-tRNA + 2 EF-Tu.GTP.pro2-tRNA + 2 EF-Tu.GTP.proL-tRNA + 2 EF-Tu.GTP.ser2-tRNA + 2 EF-Tu.GTP.serT-tRNA + 4 EF-Tu.GTP.serV-tRNA + 2 EF-Tu.GTP.thr1-tRNA + 4 EF-Tu.GTP.thr2-tRNA + 4 EF-Tu.GTP.thr3-tRNA + 2 EF-Tu.GTP.thrU-tRNA + 2 EF-Tu.GTP.trpT-tRNA + 8 EF-Tu.GTP.tyr1-tRNA + 2 EF-Tu.GTP.val1-tRNA + 4 EF-Tu.GTP.val2-tRNA + 6 EF-Tu.GTP.val3-tRNA + 700 mg2 + rib_ini_b1481_2 -> rib_70_elo1_b1481_2_cplx

2847. tl_elo_b1481_2_rib2
   138 H2O + rib_70_elo1_b1481_2_cplx -> 138 EF-G.GDP + 138 EF-Tu.GDP + 10 ala1_tRNA + 2 ala2_tRNA + 2 argX_tRNA + 8 asn1_tRNA + 10 asp1_tRNA + 2 fmet_tRNA + 8 gln1_tRNA + 4 gln2_tRNA + 12 glu1_tRNA + 6 gly1_tRNA + 276 H+ + 4 hisR_tRNA + 10 ile1_tRNA + 4 leu1_tRNA + 6 leuU_tRNA + 2 lys1_tRNA + 2 met1_tRNA + 700 mg2 + 2 phe1_tRNA + 276 Phosphate + 2 pro2_tRNA + 2 proL_tRNA + rib_70_elo2_b1481_2_cplx + 2 ser2_tRNA + 2 serT_tRNA + 4 serV_tRNA + 2 thr1_tRNA + 4 thr2_tRNA + 4 thr3_tRNA + 2 thrU_tRNA + 2 trpT_tRNA + 8 tyr1_tRNA + 2 val1_tRNA + 4 val2_tRNA + 6 val3_tRNA

2848. tl_elo_b1481_4_rib1
   280 EF-G.GTP + 20 EF-Tu.GTP.ala1-tRNA + 4 EF-Tu.GTP.ala2-tRNA + 4 EF-Tu.GTP.argX-tRNA + 16 EF-Tu.GTP.asn1-tRNA + 20 EF-Tu.GTP.asp1-tRNA + 16 EF-Tu.GTP.gln1-tRNA + 8 EF-Tu.GTP.gln2-tRNA + 24 EF-Tu.GTP.glu1-tRNA + 12 EF-Tu.GTP.gly1-tRNA + 8 EF-Tu.GTP.hisR-tRNA + 20 EF-Tu.GTP.ile1-tRNA + 8 EF-Tu.GTP.leu1-tRNA + 16 EF-Tu.GTP.leuU-tRNA + 4 EF-Tu.GTP.lys1-tRNA + 4 EF-Tu.GTP.met1-tRNA + 4 EF-Tu.GTP.phe1-tRNA + 4 EF-Tu.GTP.pro2-tRNA + 4 EF-Tu.GTP.proL-tRNA + 4 EF-Tu.GTP.ser2-tRNA + 4 EF-Tu.GTP.serT-tRNA + 8 EF-Tu.GTP.serV-tRNA + 4 EF-Tu.GTP.thr1-tRNA + 8 EF-Tu.GTP.thr2-tRNA + 8 EF-Tu.GTP.thr3-tRNA + 4 EF-Tu.GTP.thrU-tRNA + 4 EF-Tu.GTP.trpT-tRNA + 16 EF-Tu.GTP.tyr1-tRNA + 4 EF-Tu.GTP.val1-tRNA + 8 EF-Tu.GTP.val2-tRNA + 12 EF-Tu.GTP.val3-tRNA + 1400 mg2 + rib_ini_b1481_4 -> rib_70_elo1_b1481_4_cplx

2849. tl_elo_b1481_4_rib2
   276 H2O + rib_70_elo1_b1481_4_cplx -> 276 EF-G.GDP + 276 EF-Tu.GDP + 20 ala1_tRNA + 4 ala2_tRNA + 4 argX_tRNA + 16 asn1_tRNA + 20 asp1_tRNA + 4 fmet_tRNA + 16 gln1_tRNA + 8 gln2_tRNA + 24 glu1_tRNA + 12 gly1_tRNA + 552 H+ + 8 hisR_tRNA + 20 ile1_tRNA + 8 leu1_tRNA + 12 leuU_tRNA + 4 lys1_tRNA + 4 met1_tRNA + 1400 mg2 + 4 phe1_tRNA + 552 Phosphate + 4 pro2_tRNA + 4 proL_tRNA + rib_70_elo2_b1481_4_cplx + 4 ser2_tRNA + 4 serT_tRNA + 8 serV_tRNA + 4 thr1_tRNA + 8 thr2_tRNA + 8 thr3_tRNA + 4 thrU_tRNA + 4 trpT_tRNA + 16 tyr1_tRNA + 4 val1_tRNA + 8 val2_tRNA + 12 val3_tRNA

2850. tl_elo_b1636_16_rib1
   4576 EF-G.GTP + 416 EF-Tu.GTP.ala1-tRNA + 128 EF-Tu.GTP.ala2-tRNA + 160 EF-Tu.GTP.arg1-tRNA + 16 EF-Tu.GTP.argX-tRNA + 144 EF-Tu.GTP.asn1-tRNA + 144 EF-Tu.GTP.asp1-tRNA + 80 EF-Tu.GTP.cysT-tRNA + 144 EF-Tu.GTP.gln1-tRNA + 96 EF-Tu.GTP.gln2-tRNA + 320 EF-Tu.GTP.glu1-tRNA + 288 EF-Tu.GTP.gly1-tRNA + 16 EF-Tu.GTP.glyT-tRNA + 32 EF-Tu.GTP.glyU-tRNA + 224 EF-Tu.GTP.hisR-tRNA + 240 EF-Tu.GTP.ile1-tRNA + 16 EF-Tu.GTP.ile2-tRNA + 256 EF-Tu.GTP.leu1-tRNA + 32 EF-Tu.GTP.leu2-tRNA + 96 EF-Tu.GTP.leuU-tRNA + 64 EF-Tu.GTP.leuZ-tRNA + 176 EF-Tu.GTP.lys1-tRNA + 128 EF-Tu.GTP.met1-tRNA + 112 EF-Tu.GTP.phe1-tRNA + 144 EF-Tu.GTP.pro1-tRNA + 16 EF-Tu.GTP.pro2-tRNA + 16 EF-Tu.GTP.proL-tRNA + 48 EF-Tu.GTP.proM-tRNA + 32 EF-Tu.GTP.ser2-tRNA + 16 EF-Tu.GTP.ser3-tRNA + 128 EF-Tu.GTP.serV-tRNA + 128 EF-Tu.GTP.thr1-tRNA + 16 EF-Tu.GTP.thr2-tRNA + 32 EF-Tu.GTP.thr3-tRNA + 16 EF-Tu.GTP.thrU-tRNA + 48 EF-Tu.GTP.trpT-tRNA + 128 EF-Tu.GTP.tyr1-tRNA + 256 EF-Tu.GTP.val1-tRNA + 96 EF-Tu.GTP.val2-tRNA + 128 EF-Tu.GTP.val3-tRNA + 22880 mg2 + rib_ini_b1636_16 -> rib_70_elo1_b1636_16_cplx

2851. tl_elo_b1636_16_rib2
   4560 H2O + rib_70_elo1_b1636_16_cplx -> 4560 EF-G.GDP + 4560 EF-Tu.GDP + 416 ala1_tRNA + 128 ala2_tRNA + 160 arg1_tRNA + 16 argX_tRNA + 144 asn1_tRNA + 144 asp1_tRNA + 80 cysT_tRNA + 16 fmet_tRNA + 144 gln1_tRNA + 96 gln2_tRNA + 320 glu1_tRNA + 288 gly1_tRNA + 16 glyT_tRNA + 32 glyU_tRNA + 9120 H+ + 224 hisR_tRNA + 240 ile1_tRNA + 16 ile2_tRNA + 256 leu1_tRNA + 32 leu2_tRNA + 80 leuU_tRNA + 64 leuZ_tRNA + 176 lys1_tRNA + 128 met1_tRNA + 22880 mg2 + 112 phe1_tRNA + 9120 Phosphate + 144 pro1_tRNA + 16 pro2_tRNA + 16 proL_tRNA + 48 proM_tRNA + rib_70_elo2_b1636_16_cplx + 32 ser2_tRNA + 16 ser3_tRNA + 128 serV_tRNA + 128 thr1_tRNA + 16 thr2_tRNA + 32 thr3_tRNA + 16 thrU_tRNA + 48 trpT_tRNA + 128 tyr1_tRNA + 256 val1_tRNA + 96 val2_tRNA + 128 val3_tRNA

2852. tl_elo_b1636_1_rib1
   286 EF-G.GTP + 26 EF-Tu.GTP.ala1-tRNA + 8 EF-Tu.GTP.ala2-tRNA + 10 EF-Tu.GTP.arg1-tRNA + EF-Tu.GTP.argX-tRNA + 9 EF-Tu.GTP.asn1-tRNA + 9 EF-Tu.GTP.asp1-tRNA + 5 EF-Tu.GTP.cysT-tRNA + 9 EF-Tu.GTP.gln1-tRNA + 6 EF-Tu.GTP.gln2-tRNA + 20 EF-Tu.GTP.glu1-tRNA + 18 EF-Tu.GTP.gly1-tRNA + EF-Tu.GTP.glyT-tRNA + 2 EF-Tu.GTP.glyU-tRNA + 14 EF-Tu.GTP.hisR-tRNA + 15 EF-Tu.GTP.ile1-tRNA + EF-Tu.GTP.ile2-tRNA + 16 EF-Tu.GTP.leu1-tRNA + 2 EF-Tu.GTP.leu2-tRNA + 6 EF-Tu.GTP.leuU-tRNA + 4 EF-Tu.GTP.leuZ-tRNA + 11 EF-Tu.GTP.lys1-tRNA + 8 EF-Tu.GTP.met1-tRNA + 7 EF-Tu.GTP.phe1-tRNA + 9 EF-Tu.GTP.pro1-tRNA + EF-Tu.GTP.pro2-tRNA + EF-Tu.GTP.proL-tRNA + 3 EF-Tu.GTP.proM-tRNA + 2 EF-Tu.GTP.ser2-tRNA + EF-Tu.GTP.ser3-tRNA + 8 EF-Tu.GTP.serV-tRNA + 8 EF-Tu.GTP.thr1-tRNA + EF-Tu.GTP.thr2-tRNA + 2 EF-Tu.GTP.thr3-tRNA + EF-Tu.GTP.thrU-tRNA + 3 EF-Tu.GTP.trpT-tRNA + 8 EF-Tu.GTP.tyr1-tRNA + 16 EF-Tu.GTP.val1-tRNA + 6 EF-Tu.GTP.val2-tRNA + 8 EF-Tu.GTP.val3-tRNA + 1430 mg2 + rib_ini_b1636_1 -> rib_70_elo1_b1636_1_cplx

2853. tl_elo_b1636_1_rib2
   285 H2O + rib_70_elo1_b1636_1_cplx -> 285 EF-G.GDP + 285 EF-Tu.GDP + 26 ala1_tRNA + 8 ala2_tRNA + 10 arg1_tRNA + argX_tRNA + 9 asn1_tRNA + 9 asp1_tRNA + 5 cysT_tRNA + fmet_tRNA + 9 gln1_tRNA + 6 gln2_tRNA + 20 glu1_tRNA + 18 gly1_tRNA + glyT_tRNA + 2 glyU_tRNA + 570 H+ + 14 hisR_tRNA + 15 ile1_tRNA + ile2_tRNA + 16 leu1_tRNA + 2 leu2_tRNA + 5 leuU_tRNA + 4 leuZ_tRNA + 11 lys1_tRNA + 8 met1_tRNA + 1430 mg2 + 7 phe1_tRNA + 570 Phosphate + 9 pro1_tRNA + pro2_tRNA + proL_tRNA + 3 proM_tRNA + rib_70_elo2_b1636_1_cplx + 2 ser2_tRNA + ser3_tRNA + 8 serV_tRNA + 8 thr1_tRNA + thr2_tRNA + 2 thr3_tRNA + thrU_tRNA + 3 trpT_tRNA + 8 tyr1_tRNA + 16 val1_tRNA + 6 val2_tRNA + 8 val3_tRNA

2854. tl_elo_b1636_8_rib1
   2288 EF-G.GTP + 208 EF-Tu.GTP.ala1-tRNA + 64 EF-Tu.GTP.ala2-tRNA + 80 EF-Tu.GTP.arg1-tRNA + 8 EF-Tu.GTP.argX-tRNA + 72 EF-Tu.GTP.asn1-tRNA + 72 EF-Tu.GTP.asp1-tRNA + 40 EF-Tu.GTP.cysT-tRNA + 72 EF-Tu.GTP.gln1-tRNA + 48 EF-Tu.GTP.gln2-tRNA + 160 EF-Tu.GTP.glu1-tRNA + 144 EF-Tu.GTP.gly1-tRNA + 8 EF-Tu.GTP.glyT-tRNA + 16 EF-Tu.GTP.glyU-tRNA + 112 EF-Tu.GTP.hisR-tRNA + 120 EF-Tu.GTP.ile1-tRNA + 8 EF-Tu.GTP.ile2-tRNA + 128 EF-Tu.GTP.leu1-tRNA + 16 EF-Tu.GTP.leu2-tRNA + 48 EF-Tu.GTP.leuU-tRNA + 32 EF-Tu.GTP.leuZ-tRNA + 88 EF-Tu.GTP.lys1-tRNA + 64 EF-Tu.GTP.met1-tRNA + 56 EF-Tu.GTP.phe1-tRNA + 72 EF-Tu.GTP.pro1-tRNA + 8 EF-Tu.GTP.pro2-tRNA + 8 EF-Tu.GTP.proL-tRNA + 24 EF-Tu.GTP.proM-tRNA + 16 EF-Tu.GTP.ser2-tRNA + 8 EF-Tu.GTP.ser3-tRNA + 64 EF-Tu.GTP.serV-tRNA + 64 EF-Tu.GTP.thr1-tRNA + 8 EF-Tu.GTP.thr2-tRNA + 16 EF-Tu.GTP.thr3-tRNA + 8 EF-Tu.GTP.thrU-tRNA + 24 EF-Tu.GTP.trpT-tRNA + 64 EF-Tu.GTP.tyr1-tRNA + 128 EF-Tu.GTP.val1-tRNA + 48 EF-Tu.GTP.val2-tRNA + 64 EF-Tu.GTP.val3-tRNA + 11440 mg2 + rib_ini_b1636_8 -> rib_70_elo1_b1636_8_cplx

2855. tl_elo_b1636_8_rib2
   2280 H2O + rib_70_elo1_b1636_8_cplx -> 2280 EF-G.GDP + 2280 EF-Tu.GDP + 208 ala1_tRNA + 64 ala2_tRNA + 80 arg1_tRNA + 8 argX_tRNA + 72 asn1_tRNA + 72 asp1_tRNA + 40 cysT_tRNA + 8 fmet_tRNA + 72 gln1_tRNA + 48 gln2_tRNA + 160 glu1_tRNA + 144 gly1_tRNA + 8 glyT_tRNA + 16 glyU_tRNA + 4560 H+ + 112 hisR_tRNA + 120 ile1_tRNA + 8 ile2_tRNA + 128 leu1_tRNA + 16 leu2_tRNA + 40 leuU_tRNA + 32 leuZ_tRNA + 88 lys1_tRNA + 64 met1_tRNA + 11440 mg2 + 56 phe1_tRNA + 4560 Phosphate + 72 pro1_tRNA + 8 pro2_tRNA + 8 proL_tRNA + 24 proM_tRNA + rib_70_elo2_b1636_8_cplx + 16 ser2_tRNA + 8 ser3_tRNA + 64 serV_tRNA + 64 thr1_tRNA + 8 thr2_tRNA + 16 thr3_tRNA + 8 thrU_tRNA + 24 trpT_tRNA + 64 tyr1_tRNA + 128 val1_tRNA + 48 val2_tRNA + 64 val3_tRNA

2856. tl_elo_b1637_12_rib1
   5076 EF-G.GTP + 324 EF-Tu.GTP.ala1-tRNA + 108 EF-Tu.GTP.ala2-tRNA + 228 EF-Tu.GTP.arg1-tRNA + 12 EF-Tu.GTP.argX-tRNA + 240 EF-Tu.GTP.asn1-tRNA + 288 EF-Tu.GTP.asp1-tRNA + 84 EF-Tu.GTP.cysT-tRNA + 264 EF-Tu.GTP.gln1-tRNA + 60 EF-Tu.GTP.gln2-tRNA + 372 EF-Tu.GTP.glu1-tRNA + 360 EF-Tu.GTP.gly1-tRNA + 12 EF-Tu.GTP.glyT-tRNA + 36 EF-Tu.GTP.glyU-tRNA + 72 EF-Tu.GTP.hisR-tRNA + 240 EF-Tu.GTP.ile1-tRNA + 336 EF-Tu.GTP.leu1-tRNA + 96 EF-Tu.GTP.leu2-tRNA + 48 EF-Tu.GTP.leuU-tRNA + 48 EF-Tu.GTP.leuZ-tRNA + 336 EF-Tu.GTP.lys1-tRNA + 72 EF-Tu.GTP.met1-tRNA + 300 EF-Tu.GTP.phe1-tRNA + 108 EF-Tu.GTP.pro1-tRNA + 36 EF-Tu.GTP.pro2-tRNA + 12 EF-Tu.GTP.proM-tRNA + 60 EF-Tu.GTP.ser1-tRNA + 60 EF-Tu.GTP.ser2-tRNA + 12 EF-Tu.GTP.ser3-tRNA + 120 EF-Tu.GTP.serV-tRNA + 132 EF-Tu.GTP.thr1-tRNA + 96 EF-Tu.GTP.thr2-tRNA + 24 EF-Tu.GTP.thr3-tRNA + 72 EF-Tu.GTP.trpT-tRNA + 132 EF-Tu.GTP.tyr1-tRNA + 132 EF-Tu.GTP.val1-tRNA + 24 EF-Tu.GTP.val2-tRNA + 120 EF-Tu.GTP.val3-tRNA + 25380 mg2 + rib_ini_b1637_12 -> rib_70_elo1_b1637_12_cplx

2857. tl_elo_b1637_12_rib2
   5064 H2O + rib_70_elo1_b1637_12_cplx -> 5064 EF-G.GDP + 5064 EF-Tu.GDP + 324 ala1_tRNA + 108 ala2_tRNA + 228 arg1_tRNA + 12 argX_tRNA + 240 asn1_tRNA + 288 asp1_tRNA + 84 cysT_tRNA + 12 fmet_tRNA + 264 gln1_tRNA + 60 gln2_tRNA + 372 glu1_tRNA + 360 gly1_tRNA + 12 glyT_tRNA + 36 glyU_tRNA + 10128 H+ + 72 hisR_tRNA + 240 ile1_tRNA + 336 leu1_tRNA + 96 leu2_tRNA + 48 leuU_tRNA + 48 leuZ_tRNA + 324 lys1_tRNA + 72 met1_tRNA + 25380 mg2 + 300 phe1_tRNA + 10128 Phosphate + 108 pro1_tRNA + 36 pro2_tRNA + 12 proM_tRNA + rib_70_elo2_b1637_12_cplx + 60 ser1_tRNA + 60 ser2_tRNA + 12 ser3_tRNA + 120 serV_tRNA + 132 thr1_tRNA + 96 thr2_tRNA + 24 thr3_tRNA + 72 trpT_tRNA + 132 tyr1_tRNA + 132 val1_tRNA + 24 val2_tRNA + 120 val3_tRNA

2858. tl_elo_b1637_1_rib1
   423 EF-G.GTP + 27 EF-Tu.GTP.ala1-tRNA + 9 EF-Tu.GTP.ala2-tRNA + 19 EF-Tu.GTP.arg1-tRNA + EF-Tu.GTP.argX-tRNA + 20 EF-Tu.GTP.asn1-tRNA + 24 EF-Tu.GTP.asp1-tRNA + 7 EF-Tu.GTP.cysT-tRNA + 22 EF-Tu.GTP.gln1-tRNA + 5 EF-Tu.GTP.gln2-tRNA + 31 EF-Tu.GTP.glu1-tRNA + 30 EF-Tu.GTP.gly1-tRNA + EF-Tu.GTP.glyT-tRNA + 3 EF-Tu.GTP.glyU-tRNA + 6 EF-Tu.GTP.hisR-tRNA + 20 EF-Tu.GTP.ile1-tRNA + 28 EF-Tu.GTP.leu1-tRNA + 8 EF-Tu.GTP.leu2-tRNA + 4 EF-Tu.GTP.leuU-tRNA + 4 EF-Tu.GTP.leuZ-tRNA + 28 EF-Tu.GTP.lys1-tRNA + 6 EF-Tu.GTP.met1-tRNA + 25 EF-Tu.GTP.phe1-tRNA + 9 EF-Tu.GTP.pro1-tRNA + 3 EF-Tu.GTP.pro2-tRNA + EF-Tu.GTP.proM-tRNA + 5 EF-Tu.GTP.ser1-tRNA + 5 EF-Tu.GTP.ser2-tRNA + EF-Tu.GTP.ser3-tRNA + 10 EF-Tu.GTP.serV-tRNA + 11 EF-Tu.GTP.thr1-tRNA + 8 EF-Tu.GTP.thr2-tRNA + 2 EF-Tu.GTP.thr3-tRNA + 6 EF-Tu.GTP.trpT-tRNA + 11 EF-Tu.GTP.tyr1-tRNA + 11 EF-Tu.GTP.val1-tRNA + 2 EF-Tu.GTP.val2-tRNA + 10 EF-Tu.GTP.val3-tRNA + 2115 mg2 + rib_ini_b1637_1 -> rib_70_elo1_b1637_1_cplx

2859. tl_elo_b1637_1_rib2
   422 H2O + rib_70_elo1_b1637_1_cplx -> 422 EF-G.GDP + 422 EF-Tu.GDP + 27 ala1_tRNA + 9 ala2_tRNA + 19 arg1_tRNA + argX_tRNA + 20 asn1_tRNA + 24 asp1_tRNA + 7 cysT_tRNA + fmet_tRNA + 22 gln1_tRNA + 5 gln2_tRNA + 31 glu1_tRNA + 30 gly1_tRNA + glyT_tRNA + 3 glyU_tRNA + 844 H+ + 6 hisR_tRNA + 20 ile1_tRNA + 28 leu1_tRNA + 8 leu2_tRNA + 4 leuU_tRNA + 4 leuZ_tRNA + 27 lys1_tRNA + 6 met1_tRNA + 2115 mg2 + 25 phe1_tRNA + 844 Phosphate + 9 pro1_tRNA + 3 pro2_tRNA + proM_tRNA + rib_70_elo2_b1637_1_cplx + 5 ser1_tRNA + 5 ser2_tRNA + ser3_tRNA + 10 serV_tRNA + 11 thr1_tRNA + 8 thr2_tRNA + 2 thr3_tRNA + 6 trpT_tRNA + 11 tyr1_tRNA + 11 val1_tRNA + 2 val2_tRNA + 10 val3_tRNA

2860. tl_elo_b1637_24_rib1
   10152 EF-G.GTP + 648 EF-Tu.GTP.ala1-tRNA + 216 EF-Tu.GTP.ala2-tRNA + 456 EF-Tu.GTP.arg1-tRNA + 24 EF-Tu.GTP.argX-tRNA + 480 EF-Tu.GTP.asn1-tRNA + 576 EF-Tu.GTP.asp1-tRNA + 168 EF-Tu.GTP.cysT-tRNA + 528 EF-Tu.GTP.gln1-tRNA + 120 EF-Tu.GTP.gln2-tRNA + 744 EF-Tu.GTP.glu1-tRNA + 720 EF-Tu.GTP.gly1-tRNA + 24 EF-Tu.GTP.glyT-tRNA + 72 EF-Tu.GTP.glyU-tRNA + 144 EF-Tu.GTP.hisR-tRNA + 480 EF-Tu.GTP.ile1-tRNA + 672 EF-Tu.GTP.leu1-tRNA + 192 EF-Tu.GTP.leu2-tRNA + 96 EF-Tu.GTP.leuU-tRNA + 96 EF-Tu.GTP.leuZ-tRNA + 672 EF-Tu.GTP.lys1-tRNA + 144 EF-Tu.GTP.met1-tRNA + 600 EF-Tu.GTP.phe1-tRNA + 216 EF-Tu.GTP.pro1-tRNA + 72 EF-Tu.GTP.pro2-tRNA + 24 EF-Tu.GTP.proM-tRNA + 120 EF-Tu.GTP.ser1-tRNA + 120 EF-Tu.GTP.ser2-tRNA + 24 EF-Tu.GTP.ser3-tRNA + 240 EF-Tu.GTP.serV-tRNA + 264 EF-Tu.GTP.thr1-tRNA + 192 EF-Tu.GTP.thr2-tRNA + 48 EF-Tu.GTP.thr3-tRNA + 144 EF-Tu.GTP.trpT-tRNA + 264 EF-Tu.GTP.tyr1-tRNA + 264 EF-Tu.GTP.val1-tRNA + 48 EF-Tu.GTP.val2-tRNA + 240 EF-Tu.GTP.val3-tRNA + 50760 mg2 + rib_ini_b1637_24 -> rib_70_elo1_b1637_24_cplx

2861. tl_elo_b1637_24_rib2
   10128 H2O + rib_70_elo1_b1637_24_cplx -> 10128 EF-G.GDP + 10128 EF-Tu.GDP + 648 ala1_tRNA + 216 ala2_tRNA + 456 arg1_tRNA + 24 argX_tRNA + 480 asn1_tRNA + 576 asp1_tRNA + 168 cysT_tRNA + 24 fmet_tRNA + 528 gln1_tRNA + 120 gln2_tRNA + 744 glu1_tRNA + 720 gly1_tRNA + 24 glyT_tRNA + 72 glyU_tRNA + 20256 H+ + 144 hisR_tRNA + 480 ile1_tRNA + 672 leu1_tRNA + 192 leu2_tRNA + 96 leuU_tRNA + 96 leuZ_tRNA + 648 lys1_tRNA + 144 met1_tRNA + 50760 mg2 + 600 phe1_tRNA + 20256 Phosphate + 216 pro1_tRNA + 72 pro2_tRNA + 24 proM_tRNA + rib_70_elo2_b1637_24_cplx + 120 ser1_tRNA + 120 ser2_tRNA + 24 ser3_tRNA + 240 serV_tRNA + 264 thr1_tRNA + 192 thr2_tRNA + 48 thr3_tRNA + 144 trpT_tRNA + 264 tyr1_tRNA + 264 val1_tRNA + 48 val2_tRNA + 240 val3_tRNA

2862. tl_elo_b1638_12_rib1
   2604 EF-G.GTP + 120 EF-Tu.GTP.ala1-tRNA + 36 EF-Tu.GTP.ala2-tRNA + 240 EF-Tu.GTP.arg1-tRNA + 60 EF-Tu.GTP.asn1-tRNA + 132 EF-Tu.GTP.asp1-tRNA + 12 EF-Tu.GTP.cysT-tRNA + 144 EF-Tu.GTP.gln1-tRNA + 36 EF-Tu.GTP.gln2-tRNA + 204 EF-Tu.GTP.glu1-tRNA + 144 EF-Tu.GTP.gly1-tRNA + 12 EF-Tu.GTP.glyU-tRNA + 96 EF-Tu.GTP.hisR-tRNA + 108 EF-Tu.GTP.ile1-tRNA + 84 EF-Tu.GTP.leu1-tRNA + 36 EF-Tu.GTP.leu2-tRNA + 132 EF-Tu.GTP.leuU-tRNA + 36 EF-Tu.GTP.leuZ-tRNA + 144 EF-Tu.GTP.lys1-tRNA + 48 EF-Tu.GTP.met1-tRNA + 120 EF-Tu.GTP.phe1-tRNA + 48 EF-Tu.GTP.pro1-tRNA + 24 EF-Tu.GTP.pro2-tRNA + 24 EF-Tu.GTP.proL-tRNA + 24 EF-Tu.GTP.proM-tRNA + 12 EF-Tu.GTP.ser1-tRNA + 36 EF-Tu.GTP.ser2-tRNA + 24 EF-Tu.GTP.ser3-tRNA + 96 EF-Tu.GTP.serV-tRNA + 72 EF-Tu.GTP.thr1-tRNA + 12 EF-Tu.GTP.thr2-tRNA + 72 EF-Tu.GTP.trpT-tRNA + 72 EF-Tu.GTP.tyr1-tRNA + 84 EF-Tu.GTP.val1-tRNA + 24 EF-Tu.GTP.val2-tRNA + 36 EF-Tu.GTP.val3-tRNA + 13020 mg2 + rib_ini_b1638_12 -> rib_70_elo1_b1638_12_cplx

2863. tl_elo_b1638_12_rib2
   2592 H2O + rib_70_elo1_b1638_12_cplx -> 2592 EF-G.GDP + 2592 EF-Tu.GDP + 120 ala1_tRNA + 36 ala2_tRNA + 240 arg1_tRNA + 60 asn1_tRNA + 132 asp1_tRNA + 12 cysT_tRNA + 12 fmet_tRNA + 144 gln1_tRNA + 36 gln2_tRNA + 204 glu1_tRNA + 144 gly1_tRNA + 12 glyU_tRNA + 5184 H+ + 96 hisR_tRNA + 108 ile1_tRNA + 84 leu1_tRNA + 36 leu2_tRNA + 132 leuU_tRNA + 36 leuZ_tRNA + 144 lys1_tRNA + 48 met1_tRNA + 13020 mg2 + 120 phe1_tRNA + 5184 Phosphate + 48 pro1_tRNA + 24 pro2_tRNA + 12 proL_tRNA + 24 proM_tRNA + rib_70_elo2_b1638_12_cplx + 12 ser1_tRNA + 36 ser2_tRNA + 24 ser3_tRNA + 96 serV_tRNA + 72 thr1_tRNA + 12 thr2_tRNA + 72 trpT_tRNA + 72 tyr1_tRNA + 84 val1_tRNA + 24 val2_tRNA + 36 val3_tRNA

2864. tl_elo_b1638_1_rib1
   217 EF-G.GTP + 10 EF-Tu.GTP.ala1-tRNA + 3 EF-Tu.GTP.ala2-tRNA + 20 EF-Tu.GTP.arg1-tRNA + 5 EF-Tu.GTP.asn1-tRNA + 11 EF-Tu.GTP.asp1-tRNA + EF-Tu.GTP.cysT-tRNA + 12 EF-Tu.GTP.gln1-tRNA + 3 EF-Tu.GTP.gln2-tRNA + 17 EF-Tu.GTP.glu1-tRNA + 12 EF-Tu.GTP.gly1-tRNA + EF-Tu.GTP.glyU-tRNA + 8 EF-Tu.GTP.hisR-tRNA + 9 EF-Tu.GTP.ile1-tRNA + 7 EF-Tu.GTP.leu1-tRNA + 3 EF-Tu.GTP.leu2-tRNA + 11 EF-Tu.GTP.leuU-tRNA + 3 EF-Tu.GTP.leuZ-tRNA + 12 EF-Tu.GTP.lys1-tRNA + 4 EF-Tu.GTP.met1-tRNA + 10 EF-Tu.GTP.phe1-tRNA + 4 EF-Tu.GTP.pro1-tRNA + 2 EF-Tu.GTP.pro2-tRNA + 2 EF-Tu.GTP.proL-tRNA + 2 EF-Tu.GTP.proM-tRNA + EF-Tu.GTP.ser1-tRNA + 3 EF-Tu.GTP.ser2-tRNA + 2 EF-Tu.GTP.ser3-tRNA + 8 EF-Tu.GTP.serV-tRNA + 6 EF-Tu.GTP.thr1-tRNA + EF-Tu.GTP.thr2-tRNA + 6 EF-Tu.GTP.trpT-tRNA + 6 EF-Tu.GTP.tyr1-tRNA + 7 EF-Tu.GTP.val1-tRNA + 2 EF-Tu.GTP.val2-tRNA + 3 EF-Tu.GTP.val3-tRNA + 1085 mg2 + rib_ini_b1638_1 -> rib_70_elo1_b1638_1_cplx

2865. tl_elo_b1638_1_rib2
   216 H2O + rib_70_elo1_b1638_1_cplx -> 216 EF-G.GDP + 216 EF-Tu.GDP + 10 ala1_tRNA + 3 ala2_tRNA + 20 arg1_tRNA + 5 asn1_tRNA + 11 asp1_tRNA + cysT_tRNA + fmet_tRNA + 12 gln1_tRNA + 3 gln2_tRNA + 17 glu1_tRNA + 12 gly1_tRNA + glyU_tRNA + 432 H+ + 8 hisR_tRNA + 9 ile1_tRNA + 7 leu1_tRNA + 3 leu2_tRNA + 11 leuU_tRNA + 3 leuZ_tRNA + 12 lys1_tRNA + 4 met1_tRNA + 1085 mg2 + 10 phe1_tRNA + 432 Phosphate + 4 pro1_tRNA + 2 pro2_tRNA + proL_tRNA + 2 proM_tRNA + rib_70_elo2_b1638_1_cplx + ser1_tRNA + 3 ser2_tRNA + 2 ser3_tRNA + 8 serV_tRNA + 6 thr1_tRNA + thr2_tRNA + 6 trpT_tRNA + 6 tyr1_tRNA + 7 val1_tRNA + 2 val2_tRNA + 3 val3_tRNA

2866. tl_elo_b1638_6_rib1
   1302 EF-G.GTP + 60 EF-Tu.GTP.ala1-tRNA + 18 EF-Tu.GTP.ala2-tRNA + 120 EF-Tu.GTP.arg1-tRNA + 30 EF-Tu.GTP.asn1-tRNA + 66 EF-Tu.GTP.asp1-tRNA + 6 EF-Tu.GTP.cysT-tRNA + 72 EF-Tu.GTP.gln1-tRNA + 18 EF-Tu.GTP.gln2-tRNA + 102 EF-Tu.GTP.glu1-tRNA + 72 EF-Tu.GTP.gly1-tRNA + 6 EF-Tu.GTP.glyU-tRNA + 48 EF-Tu.GTP.hisR-tRNA + 54 EF-Tu.GTP.ile1-tRNA + 42 EF-Tu.GTP.leu1-tRNA + 18 EF-Tu.GTP.leu2-tRNA + 66 EF-Tu.GTP.leuU-tRNA + 18 EF-Tu.GTP.leuZ-tRNA + 72 EF-Tu.GTP.lys1-tRNA + 24 EF-Tu.GTP.met1-tRNA + 60 EF-Tu.GTP.phe1-tRNA + 24 EF-Tu.GTP.pro1-tRNA + 12 EF-Tu.GTP.pro2-tRNA + 12 EF-Tu.GTP.proL-tRNA + 12 EF-Tu.GTP.proM-tRNA + 6 EF-Tu.GTP.ser1-tRNA + 18 EF-Tu.GTP.ser2-tRNA + 12 EF-Tu.GTP.ser3-tRNA + 48 EF-Tu.GTP.serV-tRNA + 36 EF-Tu.GTP.thr1-tRNA + 6 EF-Tu.GTP.thr2-tRNA + 36 EF-Tu.GTP.trpT-tRNA + 36 EF-Tu.GTP.tyr1-tRNA + 42 EF-Tu.GTP.val1-tRNA + 12 EF-Tu.GTP.val2-tRNA + 18 EF-Tu.GTP.val3-tRNA + 6510 mg2 + rib_ini_b1638_6 -> rib_70_elo1_b1638_6_cplx

2867. tl_elo_b1638_6_rib2
   1296 H2O + rib_70_elo1_b1638_6_cplx -> 1296 EF-G.GDP + 1296 EF-Tu.GDP + 60 ala1_tRNA + 18 ala2_tRNA + 120 arg1_tRNA + 30 asn1_tRNA + 66 asp1_tRNA + 6 cysT_tRNA + 6 fmet_tRNA + 72 gln1_tRNA + 18 gln2_tRNA + 102 glu1_tRNA + 72 gly1_tRNA + 6 glyU_tRNA + 2592 H+ + 48 hisR_tRNA + 54 ile1_tRNA + 42 leu1_tRNA + 18 leu2_tRNA + 66 leuU_tRNA + 18 leuZ_tRNA + 72 lys1_tRNA + 24 met1_tRNA + 6510 mg2 + 60 phe1_tRNA + 2592 Phosphate + 24 pro1_tRNA + 12 pro2_tRNA + 6 proL_tRNA + 12 proM_tRNA + rib_70_elo2_b1638_6_cplx + 6 ser1_tRNA + 18 ser2_tRNA + 12 ser3_tRNA + 48 serV_tRNA + 36 thr1_tRNA + 6 thr2_tRNA + 36 trpT_tRNA + 36 tyr1_tRNA + 42 val1_tRNA + 12 val2_tRNA + 18 val3_tRNA

2868. tl_elo_b1652_12_rib1
   2568 EF-G.GTP + 192 EF-Tu.GTP.ala1-tRNA + 180 EF-Tu.GTP.ala2-tRNA + 120 EF-Tu.GTP.arg1-tRNA + 120 EF-Tu.GTP.asn1-tRNA + 168 EF-Tu.GTP.asp1-tRNA + 48 EF-Tu.GTP.cysT-tRNA + 24 EF-Tu.GTP.gln1-tRNA + 48 EF-Tu.GTP.gln2-tRNA + 156 EF-Tu.GTP.glu1-tRNA + 120 EF-Tu.GTP.gly1-tRNA + 36 EF-Tu.GTP.glyT-tRNA + 12 EF-Tu.GTP.glyU-tRNA + 84 EF-Tu.GTP.hisR-tRNA + 96 EF-Tu.GTP.ile1-tRNA + 132 EF-Tu.GTP.leu1-tRNA + 24 EF-Tu.GTP.leu2-tRNA + 48 EF-Tu.GTP.leuU-tRNA + 12 EF-Tu.GTP.leuW-tRNA + 12 EF-Tu.GTP.leuZ-tRNA + 96 EF-Tu.GTP.lys1-tRNA + 72 EF-Tu.GTP.met1-tRNA + 168 EF-Tu.GTP.phe1-tRNA + 48 EF-Tu.GTP.pro1-tRNA + 24 EF-Tu.GTP.pro2-tRNA + 12 EF-Tu.GTP.proL-tRNA + 24 EF-Tu.GTP.proM-tRNA + 24 EF-Tu.GTP.ser1-tRNA + 12 EF-Tu.GTP.ser2-tRNA + 24 EF-Tu.GTP.serT-tRNA + 48 EF-Tu.GTP.serV-tRNA + 96 EF-Tu.GTP.thr1-tRNA + 36 EF-Tu.GTP.thr2-tRNA + 24 EF-Tu.GTP.thrU-tRNA + 36 EF-Tu.GTP.trpT-tRNA + 36 EF-Tu.GTP.tyr1-tRNA + 72 EF-Tu.GTP.val1-tRNA + 48 EF-Tu.GTP.val2-tRNA + 36 EF-Tu.GTP.val3-tRNA + 12840 mg2 + rib_ini_b1652_12 -> rib_70_elo1_b1652_12_cplx

2869. tl_elo_b1652_12_rib2
   2556 H2O + rib_70_elo1_b1652_12_cplx -> 2556 EF-G.GDP + 2556 EF-Tu.GDP + 192 ala1_tRNA + 180 ala2_tRNA + 120 arg1_tRNA + 120 asn1_tRNA + 168 asp1_tRNA + 48 cysT_tRNA + 12 fmet_tRNA + 24 gln1_tRNA + 48 gln2_tRNA + 156 glu1_tRNA + 120 gly1_tRNA + 36 glyT_tRNA + 12 glyU_tRNA + 5112 H+ + 84 hisR_tRNA + 96 ile1_tRNA + 132 leu1_tRNA + 24 leu2_tRNA + 48 leuU_tRNA + 12 leuW_tRNA + 12 leuZ_tRNA + 96 lys1_tRNA + 72 met1_tRNA + 12840 mg2 + 168 phe1_tRNA + 5112 Phosphate + 48 pro1_tRNA + 24 pro2_tRNA + 12 proL_tRNA + 24 proM_tRNA + rib_70_elo2_b1652_12_cplx + 24 ser1_tRNA + 12 ser2_tRNA + 24 serT_tRNA + 48 serV_tRNA + 96 thr1_tRNA + 36 thr2_tRNA + 24 thrU_tRNA + 36 trpT_tRNA + 36 tyr1_tRNA + 60 val1_tRNA + 48 val2_tRNA + 36 val3_tRNA

2870. tl_elo_b1652_1_rib1
   214 EF-G.GTP + 16 EF-Tu.GTP.ala1-tRNA + 15 EF-Tu.GTP.ala2-tRNA + 10 EF-Tu.GTP.arg1-tRNA + 10 EF-Tu.GTP.asn1-tRNA + 14 EF-Tu.GTP.asp1-tRNA + 4 EF-Tu.GTP.cysT-tRNA + 2 EF-Tu.GTP.gln1-tRNA + 4 EF-Tu.GTP.gln2-tRNA + 13 EF-Tu.GTP.glu1-tRNA + 10 EF-Tu.GTP.gly1-tRNA + 3 EF-Tu.GTP.glyT-tRNA + EF-Tu.GTP.glyU-tRNA + 7 EF-Tu.GTP.hisR-tRNA + 8 EF-Tu.GTP.ile1-tRNA + 11 EF-Tu.GTP.leu1-tRNA + 2 EF-Tu.GTP.leu2-tRNA + 4 EF-Tu.GTP.leuU-tRNA + EF-Tu.GTP.leuW-tRNA + EF-Tu.GTP.leuZ-tRNA + 8 EF-Tu.GTP.lys1-tRNA + 6 EF-Tu.GTP.met1-tRNA + 14 EF-Tu.GTP.phe1-tRNA + 4 EF-Tu.GTP.pro1-tRNA + 2 EF-Tu.GTP.pro2-tRNA + EF-Tu.GTP.proL-tRNA + 2 EF-Tu.GTP.proM-tRNA + 2 EF-Tu.GTP.ser1-tRNA + EF-Tu.GTP.ser2-tRNA + 2 EF-Tu.GTP.serT-tRNA + 4 EF-Tu.GTP.serV-tRNA + 8 EF-Tu.GTP.thr1-tRNA + 3 EF-Tu.GTP.thr2-tRNA + 2 EF-Tu.GTP.thrU-tRNA + 3 EF-Tu.GTP.trpT-tRNA + 3 EF-Tu.GTP.tyr1-tRNA + 6 EF-Tu.GTP.val1-tRNA + 4 EF-Tu.GTP.val2-tRNA + 3 EF-Tu.GTP.val3-tRNA + 1070 mg2 + rib_ini_b1652_1 -> rib_70_elo1_b1652_1_cplx

2871. tl_elo_b1652_1_rib2
   213 H2O + rib_70_elo1_b1652_1_cplx -> 213 EF-G.GDP + 213 EF-Tu.GDP + 16 ala1_tRNA + 15 ala2_tRNA + 10 arg1_tRNA + 10 asn1_tRNA + 14 asp1_tRNA + 4 cysT_tRNA + fmet_tRNA + 2 gln1_tRNA + 4 gln2_tRNA + 13 glu1_tRNA + 10 gly1_tRNA + 3 glyT_tRNA + glyU_tRNA + 426 H+ + 7 hisR_tRNA + 8 ile1_tRNA + 11 leu1_tRNA + 2 leu2_tRNA + 4 leuU_tRNA + leuW_tRNA + leuZ_tRNA + 8 lys1_tRNA + 6 met1_tRNA + 1070 mg2 + 14 phe1_tRNA + 426 Phosphate + 4 pro1_tRNA + 2 pro2_tRNA + proL_tRNA + 2 proM_tRNA + rib_70_elo2_b1652_1_cplx + 2 ser1_tRNA + ser2_tRNA + 2 serT_tRNA + 4 serV_tRNA + 8 thr1_tRNA + 3 thr2_tRNA + 2 thrU_tRNA + 3 trpT_tRNA + 3 tyr1_tRNA + 5 val1_tRNA + 4 val2_tRNA + 3 val3_tRNA

2872. tl_elo_b1652_6_rib1
   1284 EF-G.GTP + 96 EF-Tu.GTP.ala1-tRNA + 90 EF-Tu.GTP.ala2-tRNA + 60 EF-Tu.GTP.arg1-tRNA + 60 EF-Tu.GTP.asn1-tRNA + 84 EF-Tu.GTP.asp1-tRNA + 24 EF-Tu.GTP.cysT-tRNA + 12 EF-Tu.GTP.gln1-tRNA + 24 EF-Tu.GTP.gln2-tRNA + 78 EF-Tu.GTP.glu1-tRNA + 60 EF-Tu.GTP.gly1-tRNA + 18 EF-Tu.GTP.glyT-tRNA + 6 EF-Tu.GTP.glyU-tRNA + 42 EF-Tu.GTP.hisR-tRNA + 48 EF-Tu.GTP.ile1-tRNA + 66 EF-Tu.GTP.leu1-tRNA + 12 EF-Tu.GTP.leu2-tRNA + 24 EF-Tu.GTP.leuU-tRNA + 6 EF-Tu.GTP.leuW-tRNA + 6 EF-Tu.GTP.leuZ-tRNA + 48 EF-Tu.GTP.lys1-tRNA + 36 EF-Tu.GTP.met1-tRNA + 84 EF-Tu.GTP.phe1-tRNA + 24 EF-Tu.GTP.pro1-tRNA + 12 EF-Tu.GTP.pro2-tRNA + 6 EF-Tu.GTP.proL-tRNA + 12 EF-Tu.GTP.proM-tRNA + 12 EF-Tu.GTP.ser1-tRNA + 6 EF-Tu.GTP.ser2-tRNA + 12 EF-Tu.GTP.serT-tRNA + 24 EF-Tu.GTP.serV-tRNA + 48 EF-Tu.GTP.thr1-tRNA + 18 EF-Tu.GTP.thr2-tRNA + 12 EF-Tu.GTP.thrU-tRNA + 18 EF-Tu.GTP.trpT-tRNA + 18 EF-Tu.GTP.tyr1-tRNA + 36 EF-Tu.GTP.val1-tRNA + 24 EF-Tu.GTP.val2-tRNA + 18 EF-Tu.GTP.val3-tRNA + 6420 mg2 + rib_ini_b1652_6 -> rib_70_elo1_b1652_6_cplx

2873. tl_elo_b1652_6_rib2
   1278 H2O + rib_70_elo1_b1652_6_cplx -> 1278 EF-G.GDP + 1278 EF-Tu.GDP + 96 ala1_tRNA + 90 ala2_tRNA + 60 arg1_tRNA + 60 asn1_tRNA + 84 asp1_tRNA + 24 cysT_tRNA + 6 fmet_tRNA + 12 gln1_tRNA + 24 gln2_tRNA + 78 glu1_tRNA + 60 gly1_tRNA + 18 glyT_tRNA + 6 glyU_tRNA + 2556 H+ + 42 hisR_tRNA + 48 ile1_tRNA + 66 leu1_tRNA + 12 leu2_tRNA + 24 leuU_tRNA + 6 leuW_tRNA + 6 leuZ_tRNA + 48 lys1_tRNA + 36 met1_tRNA + 6420 mg2 + 84 phe1_tRNA + 2556 Phosphate + 24 pro1_tRNA + 12 pro2_tRNA + 6 proL_tRNA + 12 proM_tRNA + rib_70_elo2_b1652_6_cplx + 12 ser1_tRNA + 6 ser2_tRNA + 12 serT_tRNA + 24 serV_tRNA + 48 thr1_tRNA + 18 thr2_tRNA + 12 thrU_tRNA + 18 trpT_tRNA + 18 tyr1_tRNA + 30 val1_tRNA + 24 val2_tRNA + 18 val3_tRNA

2874. tl_elo_b1653_1_rib1
   1537 EF-G.GTP + 113 EF-Tu.GTP.ala1-tRNA + 53 EF-Tu.GTP.ala2-tRNA + 110 EF-Tu.GTP.arg1-tRNA + 6 EF-Tu.GTP.argU-tRNA + 4 EF-Tu.GTP.argW-tRNA + 27 EF-Tu.GTP.argX-tRNA + 32 EF-Tu.GTP.asn1-tRNA + 80 EF-Tu.GTP.asp1-tRNA + 7 EF-Tu.GTP.cysT-tRNA + 35 EF-Tu.GTP.gln1-tRNA + 35 EF-Tu.GTP.gln2-tRNA + 104 EF-Tu.GTP.glu1-tRNA + 79 EF-Tu.GTP.gly1-tRNA + 15 EF-Tu.GTP.glyT-tRNA + 19 EF-Tu.GTP.glyU-tRNA + 29 EF-Tu.GTP.hisR-tRNA + 65 EF-Tu.GTP.ile1-tRNA + 8 EF-Tu.GTP.ile2-tRNA + 78 EF-Tu.GTP.leu1-tRNA + 23 EF-Tu.GTP.leu2-tRNA + 51 EF-Tu.GTP.leuU-tRNA + 9 EF-Tu.GTP.leuW-tRNA + 24 EF-Tu.GTP.leuZ-tRNA + 26 EF-Tu.GTP.lys1-tRNA + 26 EF-Tu.GTP.met1-tRNA + 42 EF-Tu.GTP.phe1-tRNA + 38 EF-Tu.GTP.pro1-tRNA + 12 EF-Tu.GTP.pro2-tRNA + 19 EF-Tu.GTP.proL-tRNA + 18 EF-Tu.GTP.proM-tRNA + 15 EF-Tu.GTP.ser1-tRNA + 14 EF-Tu.GTP.ser2-tRNA + 24 EF-Tu.GTP.ser3-tRNA + 16 EF-Tu.GTP.serT-tRNA + 36 EF-Tu.GTP.serV-tRNA + 38 EF-Tu.GTP.thr1-tRNA + 12 EF-Tu.GTP.thr2-tRNA + 25 EF-Tu.GTP.thr3-tRNA + 9 EF-Tu.GTP.thrU-tRNA + 25 EF-Tu.GTP.trpT-tRNA + 27 EF-Tu.GTP.tyr1-tRNA + 52 EF-Tu.GTP.val1-tRNA + 35 EF-Tu.GTP.val2-tRNA + 22 EF-Tu.GTP.val3-tRNA + 7685 mg2 + rib_ini_b1653_1 -> rib_70_elo1_b1653_1_cplx

2875. tl_elo_b1653_1_rib2
   1536 H2O + rib_70_elo1_b1653_1_cplx -> 1536 EF-G.GDP + 1536 EF-Tu.GDP + 113 ala1_tRNA + 53 ala2_tRNA + 110 arg1_tRNA + 6 argU_tRNA + 4 argW_tRNA + 27 argX_tRNA + 32 asn1_tRNA + 80 asp1_tRNA + 7 cysT_tRNA + fmet_tRNA + 35 gln1_tRNA + 35 gln2_tRNA + 104 glu1_tRNA + 79 gly1_tRNA + 14 glyT_tRNA + 19 glyU_tRNA + 3072 H+ + 29 hisR_tRNA + 65 ile1_tRNA + 8 ile2_tRNA + 78 leu1_tRNA + 23 leu2_tRNA + 51 leuU_tRNA + 9 leuW_tRNA + 24 leuZ_tRNA + 26 lys1_tRNA + 26 met1_tRNA + 7685 mg2 + 42 phe1_tRNA + 3072 Phosphate + 38 pro1_tRNA + 12 pro2_tRNA + 19 proL_tRNA + 18 proM_tRNA + rib_70_elo2_b1653_1_cplx + 15 ser1_tRNA + 14 ser2_tRNA + 24 ser3_tRNA + 16 serT_tRNA + 36 serV_tRNA + 38 thr1_tRNA + 12 thr2_tRNA + 25 thr3_tRNA + 9 thrU_tRNA + 25 trpT_tRNA + 27 tyr1_tRNA + 52 val1_tRNA + 35 val2_tRNA + 22 val3_tRNA

2876. tl_elo_b1653_45_rib1
   69165 EF-G.GTP + 5085 EF-Tu.GTP.ala1-tRNA + 2385 EF-Tu.GTP.ala2-tRNA + 4950 EF-Tu.GTP.arg1-tRNA + 270 EF-Tu.GTP.argU-tRNA + 180 EF-Tu.GTP.argW-tRNA + 1215 EF-Tu.GTP.argX-tRNA + 1440 EF-Tu.GTP.asn1-tRNA + 3600 EF-Tu.GTP.asp1-tRNA + 315 EF-Tu.GTP.cysT-tRNA + 1575 EF-Tu.GTP.gln1-tRNA + 1575 EF-Tu.GTP.gln2-tRNA + 4680 EF-Tu.GTP.glu1-tRNA + 3555 EF-Tu.GTP.gly1-tRNA + 675 EF-Tu.GTP.glyT-tRNA + 855 EF-Tu.GTP.glyU-tRNA + 1305 EF-Tu.GTP.hisR-tRNA + 2925 EF-Tu.GTP.ile1-tRNA + 360 EF-Tu.GTP.ile2-tRNA + 3510 EF-Tu.GTP.leu1-tRNA + 1035 EF-Tu.GTP.leu2-tRNA + 2295 EF-Tu.GTP.leuU-tRNA + 405 EF-Tu.GTP.leuW-tRNA + 1080 EF-Tu.GTP.leuZ-tRNA + 1170 EF-Tu.GTP.lys1-tRNA + 1170 EF-Tu.GTP.met1-tRNA + 1890 EF-Tu.GTP.phe1-tRNA + 1710 EF-Tu.GTP.pro1-tRNA + 540 EF-Tu.GTP.pro2-tRNA + 855 EF-Tu.GTP.proL-tRNA + 810 EF-Tu.GTP.proM-tRNA + 675 EF-Tu.GTP.ser1-tRNA + 630 EF-Tu.GTP.ser2-tRNA + 1080 EF-Tu.GTP.ser3-tRNA + 720 EF-Tu.GTP.serT-tRNA + 1620 EF-Tu.GTP.serV-tRNA + 1710 EF-Tu.GTP.thr1-tRNA + 540 EF-Tu.GTP.thr2-tRNA + 1125 EF-Tu.GTP.thr3-tRNA + 405 EF-Tu.GTP.thrU-tRNA + 1125 EF-Tu.GTP.trpT-tRNA + 1215 EF-Tu.GTP.tyr1-tRNA + 2340 EF-Tu.GTP.val1-tRNA + 1575 EF-Tu.GTP.val2-tRNA + 990 EF-Tu.GTP.val3-tRNA + 345825 mg2 + rib_ini_b1653_45 -> rib_70_elo1_b1653_45_cplx

2877. tl_elo_b1653_45_rib2
   69120 H2O + rib_70_elo1_b1653_45_cplx -> 69120 EF-G.GDP + 69120 EF-Tu.GDP + 5085 ala1_tRNA + 2385 ala2_tRNA + 4950 arg1_tRNA + 270 argU_tRNA + 180 argW_tRNA + 1215 argX_tRNA + 1440 asn1_tRNA + 3600 asp1_tRNA + 315 cysT_tRNA + 45 fmet_tRNA + 1575 gln1_tRNA + 1575 gln2_tRNA + 4680 glu1_tRNA + 3555 gly1_tRNA + 630 glyT_tRNA + 855 glyU_tRNA + 138240 H+ + 1305 hisR_tRNA + 2925 ile1_tRNA + 360 ile2_tRNA + 3510 leu1_tRNA + 1035 leu2_tRNA + 2295 leuU_tRNA + 405 leuW_tRNA + 1080 leuZ_tRNA + 1170 lys1_tRNA + 1170 met1_tRNA + 345825 mg2 + 1890 phe1_tRNA + 138240 Phosphate + 1710 pro1_tRNA + 540 pro2_tRNA + 855 proL_tRNA + 810 proM_tRNA + rib_70_elo2_b1653_45_cplx + 675 ser1_tRNA + 630 ser2_tRNA + 1080 ser3_tRNA + 720 serT_tRNA + 1620 serV_tRNA + 1710 thr1_tRNA + 540 thr2_tRNA + 1125 thr3_tRNA + 405 thrU_tRNA + 1125 trpT_tRNA + 1215 tyr1_tRNA + 2340 val1_tRNA + 1575 val2_tRNA + 990 val3_tRNA

2878. tl_elo_b1653_90_rib1
   138330 EF-G.GTP + 10170 EF-Tu.GTP.ala1-tRNA + 4770 EF-Tu.GTP.ala2-tRNA + 9900 EF-Tu.GTP.arg1-tRNA + 540 EF-Tu.GTP.argU-tRNA + 360 EF-Tu.GTP.argW-tRNA + 2430 EF-Tu.GTP.argX-tRNA + 2880 EF-Tu.GTP.asn1-tRNA + 7200 EF-Tu.GTP.asp1-tRNA + 630 EF-Tu.GTP.cysT-tRNA + 3150 EF-Tu.GTP.gln1-tRNA + 3150 EF-Tu.GTP.gln2-tRNA + 9360 EF-Tu.GTP.glu1-tRNA + 7110 EF-Tu.GTP.gly1-tRNA + 1350 EF-Tu.GTP.glyT-tRNA + 1710 EF-Tu.GTP.glyU-tRNA + 2610 EF-Tu.GTP.hisR-tRNA + 5850 EF-Tu.GTP.ile1-tRNA + 720 EF-Tu.GTP.ile2-tRNA + 7020 EF-Tu.GTP.leu1-tRNA + 2070 EF-Tu.GTP.leu2-tRNA + 4590 EF-Tu.GTP.leuU-tRNA + 810 EF-Tu.GTP.leuW-tRNA + 2160 EF-Tu.GTP.leuZ-tRNA + 2340 EF-Tu.GTP.lys1-tRNA + 2340 EF-Tu.GTP.met1-tRNA + 3780 EF-Tu.GTP.phe1-tRNA + 3420 EF-Tu.GTP.pro1-tRNA + 1080 EF-Tu.GTP.pro2-tRNA + 1710 EF-Tu.GTP.proL-tRNA + 1620 EF-Tu.GTP.proM-tRNA + 1350 EF-Tu.GTP.ser1-tRNA + 1260 EF-Tu.GTP.ser2-tRNA + 2160 EF-Tu.GTP.ser3-tRNA + 1440 EF-Tu.GTP.serT-tRNA + 3240 EF-Tu.GTP.serV-tRNA + 3420 EF-Tu.GTP.thr1-tRNA + 1080 EF-Tu.GTP.thr2-tRNA + 2250 EF-Tu.GTP.thr3-tRNA + 810 EF-Tu.GTP.thrU-tRNA + 2250 EF-Tu.GTP.trpT-tRNA + 2430 EF-Tu.GTP.tyr1-tRNA + 4680 EF-Tu.GTP.val1-tRNA + 3150 EF-Tu.GTP.val2-tRNA + 1980 EF-Tu.GTP.val3-tRNA + 691650 mg2 + rib_ini_b1653_90 -> rib_70_elo1_b1653_90_cplx

2879. tl_elo_b1653_90_rib2
   138240 H2O + rib_70_elo1_b1653_90_cplx -> 138240 EF-G.GDP + 138240 EF-Tu.GDP + 10170 ala1_tRNA + 4770 ala2_tRNA + 9900 arg1_tRNA + 540 argU_tRNA + 360 argW_tRNA + 2430 argX_tRNA + 2880 asn1_tRNA + 7200 asp1_tRNA + 630 cysT_tRNA + 90 fmet_tRNA + 3150 gln1_tRNA + 3150 gln2_tRNA + 9360 glu1_tRNA + 7110 gly1_tRNA + 1260 glyT_tRNA + 1710 glyU_tRNA + 276480 H+ + 2610 hisR_tRNA + 5850 ile1_tRNA + 720 ile2_tRNA + 7020 leu1_tRNA + 2070 leu2_tRNA + 4590 leuU_tRNA + 810 leuW_tRNA + 2160 leuZ_tRNA + 2340 lys1_tRNA + 2340 met1_tRNA + 691650 mg2 + 3780 phe1_tRNA + 276480 Phosphate + 3420 pro1_tRNA + 1080 pro2_tRNA + 1710 proL_tRNA + 1620 proM_tRNA + rib_70_elo2_b1653_90_cplx + 1350 ser1_tRNA + 1260 ser2_tRNA + 2160 ser3_tRNA + 1440 serT_tRNA + 3240 serV_tRNA + 3420 thr1_tRNA + 1080 thr2_tRNA + 2250 thr3_tRNA + 810 thrU_tRNA + 2250 trpT_tRNA + 2430 tyr1_tRNA + 4680 val1_tRNA + 3150 val2_tRNA + 1980 val3_tRNA